AGORA2 Enterococcus faecalis M7: Plant polysaccharide degradation
Organism: Enterococcus faecalis M7
7 reactions and 6 genes.

- Apigenin 7-O-beta-D-glucoside + UDP-apiose ⇌ Apigenin 7-O-[beta-D-apiosyl-(1->2)-beta-D-glucoside] + H+ + UDP in the cytosol. UDP-apiose:apigenin 7-O-beta-D-glucoside 2-O-beta-D-apiofuranosyltransferase, encoded by EFM7_RS05655.
- L-arabinose + ATP ⇌ ADP + beta-L-Arabinose 1-phosphate in the cytosol. ATP:L-arabinose 1-phosphotransferase, encoded by WP_002381192.1 or EFM7_RS14870.
- Digalacturonate + H2O ⇌ 2 D-Galacturonate in the cytosol. Digalacturonate hydrolase, encoded by EFM7_RS15420 or WP_002357772.1.
- 2 H2O + Kestose (2 fru, 1 glc inulin-type fructo-oligosaccharide) → 2 D-Fructose + D-glucose in the extracellular space. Beta-2-1 fructan degradation, extracellular (EC 3.2.1.65), no gene assigned.
- 4 H2O + Kestopentaose (4 fru, 1 glc inulin-type fructo-oligosaccharide) → 4 D-Fructose + D-glucose in the extracellular space. Beta-2-1 fructan degradation, extracellular (EC 3.2.1.65), no gene assigned.
- 3 H2O + Kestotetraose (3 fru, 1 glc inulin-type fructo-oligosaccharide) → 3 D-Fructose + D-glucose in the extracellular space. Beta-2-1 fructan degradation, extracellular (EC 3.2.1.65), no gene assigned.
- H2O + Sucrose → D-Fructose + D-glucose in the cytosol. sucrose hydrolyzing enzyme (EC 3.2.1.26), encoded by WP_002414040.1.